Streptomycin biosynthesis - Bacillus sp. OxB-1
KEGG pathway baco00521
Organism: Bacillus sp. OxB-1 (Prokaryotes > Bacteria > Bacilli > Bacillus)
Genes are placed on KEGG's reference pathway by orthology. The organism may not use every step.
Class: Metabolism > Biosynthesis of other secondary metabolites

Reactions
  D-Glucose 1-phosphate <=> D-Glucose 6-phosphate (R08639, EC 5.4.2.2). Catalysed by phosphoglucomutase: OXB_0093.
  1D-myo-Inositol 3-phosphate => myo-Inositol. 1D-myo-Inositol 3-phosphate + H2O <=> myo-Inositol + Orthophosphate (R01187, EC 3.1.3.25). Catalysed by myo-inositol-1(or 4)-monophosphatase: OXB_1910.
